A KEGG organism pathway
Organism: Yersinia pestis PBM19 (Prokaryotes > Bacteria > Enterobacteria > Yersinia)
The steps and any description are KEGG's general ones. This genome's genes are matched to them by orthology.

Interactions and regulation (reference wiring, genes placed by orthology):
* Key: -> activation, -| inhibition, => induced expression, =| repressed expression, --- binding, -+- dissociation, ..> indirect effect, -/- lost interaction, ... state change.
* cheA -> cheY; CH59_159 [cheB] (phosphorylation)
* CH59_159 [cheB] -> bdlA group (bdlA, tsr, CH59_614 [mcp], CH59_163 [tsr], CH59_2018 [tar], CH59_179 [trg], CH59_180 [trg]); CH59_193 [aer] (demethylation, inhibition)
* CH59_193 [aer] -> the complex of CH59_171 [cheW] + cheA
* bdlA group -> the complex of CH59_171 [cheW] + cheA
* cheY ..> the complex of fliN + fliM/CH59_1152 [fliM] + fliG/CH59_1148 [fliG]
* the complex of fliN + fliM/CH59_1152 [fliM] + fliG/CH59_1148 [fliG] ..> the complex of motA + motB/CH59_1115 [motB]
* cheR -> bdlA group; CH59_193 [aer] (methylation, inhibition)
* cheZ -| cheY (dephosphorylation)
* fliN -| cheY (dephosphorylation)
* Maltose -> malE
* malE -> CH59_2018 [tar]
* CH59_2018 [tar] -> the complex of CH59_171 [cheW] + cheA
* D-Ribose -> CH59_38 [rbsB]/CH59_906 [rbsB]/CH59_1910 [rbsB]
* CH59_38 [rbsB]/CH59_906 [rbsB]/CH59_1910 [rbsB] -> CH59_179 [trg]/CH59_180 [trg]
* CH59_179 [trg]/CH59_180 [trg] -> the complex of CH59_171 [cheW] + cheA
* D-Galactose -> mglB
* mglB -> CH59_179 [trg]/CH59_180 [trg]
* Dipeptide -> CH59_1951 [dppA]
* Serine -> tsr/CH59_163 [tsr]
* tsr/CH59_163 [tsr] -> the complex of CH59_171 [cheW] + cheA
* L-Aspartate -> CH59_2018 [tar]

Genes:
* bdlA (CH59_52): biofilm dispersion protein BdlA [K03406]
* CH59_614: methyl-accepting chemotaxis (MCP) signaling domain protein [K03406]
* CH59_163: hypothetical protein [K05874]
* tsr (CH59_1062): methyl-accepting chemotaxis protein I [K05874]
* CH59_2018: methyl-accepting chemotaxis (MCP) signaling domain protein [K05875]
* CH59_179: hypothetical protein [K05876]
* CH59_180: methyl-accepting chemotaxis (MCP) signaling domain protein [K05876]
* CH59_193: sensory box protein [K03776]
* malE (CH59_1626): maltose-binding periplasmic protein [K10108]
* CH59_38: periplasmic binding domain protein [K10439]
* CH59_906: periplasmic binding domain protein [K10439]
* CH59_1910: periplasmic binding domain protein [K10439]
* mglB (CH59_331): D-galactose-binding periplasmic protein [K10540]
* CH59_1951: bacterial extracellular solute-binding s, 5 Middle family protein [K12368]
* cheA (CH59_172): chemotaxis protein CheA [K03407; EC 2.7.13.3]
* CH59_171: cheW-like domain protein [K03408]
* cheY (CH59_158): chemotaxis protein CheY [K03413]
* cheZ (CH59_157): protein phosphatase CheZ [K03414]
* CH59_159: cheB methylesterase family protein [K03412; EC 3.1.1.61, 3.5.1.44]
* cheR (CH59_160): chemotaxis protein methyltransferase [K00575; EC 2.1.1.80]
* CH59_1148: fliG middle domain protein [K02410]
* fliG (CH59_3336): flagellar motor switch protein FliG [K02410]
* CH59_1152: surface presentation of antigens family protein [K02416]
* fliM (CH59_3342): flagellar motor switch protein FliM [K02416]
* fliN (CH59_1153): flagellar motor switch protein FliN [K02417]
* fliN (CH59_3343): flagellar motor switch protein FliN [K02417]
* motA (CH59_1116): flagellar motor stator protein MotA [K02556]
* motA (CH59_174): flagellar motor stator protein MotA [K02556]
* CH59_1115: membrane MotB of proton-channel complex MotA/MotB family protein [K02557]
* motB (CH59_173): motility protein B [K02557]

Compounds on the reference map, across all species:
L-Aspartate; Dipeptide; D-Ribose; D-Galactose; Maltose; Serine

This pathway is Bacterial chemotaxis - Yersinia pestis PBM19.
KEGG pathway ypw02030
Class: Cellular Processes > Cell motility

Chemotaxis is the process by which cells sense chemical gradients in their environment and then move towards more favorable conditions. In chemotaxis, events at the receptors control autophosphorylation of the CheA histidine kinase, and the phosphohistidine is the substrate for the response regulator CheY, which catalyzes the transfer of the phosphoryl group to a conserved aspartate. The resulting CheY-P can interact with the switch mechanism in the motor. This interaction causes a change in behavior, such as in direction or speed of rotation of flagella.

Related pathways:
* Flagellar assembly
